420404.10 (emmamglass/ProbioticsAndWomensHealth): Exchange and demand reactions
Organism: Epilithonimonas hominis
50 reactions.

Boundary reactions, extracellular, both ways: L-Tryptophan; Mg; Thyminose; Phosphate; Pyridoxol; Oxaloacetate; L-Valine; Tetrathionate; K+; Folate; Deoxycytidine; L-Phenylalanine; L-Methionine; PAN; Ca2+; L-Proline; BIOT; L-Leucine; D-Fructose; Co2+; Citrate; Cl-; Citrulline; Na+; Mn2+; L-Tyrosine; Thiamin; Deoxyadenosine; Fe2+; Riboflavin; H+; Sulfite; methymenaquinol 7; Glucose-1-phosphate; H2O; L-Alanine; L-Arginine; L-Asparagine; L-Aspartate; L-Cysteine; L-Glutamine; L-Glutamate; Glycine; L-Histidine; L-Isoleucine; L-Lysine; L-Serine; L-Threonine; D-Glucose.
Boundary reactions, cytosol, leaves the system: Biomass.